Path2Models BMID000000142574: genome-scale metabolic model of Alistipes finegoldii (strain DSM 17242 / JCM 16770 / AHN 2437 / CCUG 46020 / CIP 107999)
Generated automatically from KEGG and MetaCyc with the SuBliMinaL Toolbox for the Path2Models project (PMID 24180668). The file also holds 720 placeholder transport steps without genes, one for each metabolite, which are not listed.

The model has 682 reactions, 1382 metabolites and 408 genes. Metabolites by compartment: intracellular 675, extracellular 674, biomass 33.
The model assigns no subsystems; reactions are grouped by the KEGG pathway of their KEGG reaction, so a group may be only a fragment of its pathway. Arrows are two-way because the pipeline did not curate directions.

Subsystems (reactions, genes):
- Purine metabolism: 70, 49
- Pyrimidine metabolism: 60, 40
- Fatty acid biosynthesis: 42, 14
- Glycolysis / Gluconeogenesis: 30, 27
- Arginine and proline metabolism: 30, 23
- Pyruvate metabolism: 27, 27
- One carbon pool by folate: 27, 13
- Alanine, aspartate and glutamate metabolism: 25, 24
- Cysteine and methionine metabolism: 24, 15
- Valine, leucine and isoleucine biosynthesis: 24, 10
- Phenylalanine, tyrosine and tryptophan biosynthesis: 22, 12
- Aminoacyl-tRNA biosynthesis: 22, 22
- Carbon fixation in photosynthetic organisms: 20, 17
- Glycine, serine and threonine metabolism: 20, 20
- Folate biosynthesis: 20, 9
- Amino sugar and nucleotide sugar metabolism: 19, 25
- Starch and sucrose metabolism: 18, 23
- Galactose metabolism: 18, 11
- Methane metabolism: 17, 23
- Pantothenate and CoA biosynthesis: 17, 13
- Citrate cycle (TCA cycle): 16, 20
- Carbon fixation pathways in prokaryotes: 16, 29
- Pentose phosphate pathway: 15, 12
- Histidine metabolism: 15, 13
- Terpenoid backbone biosynthesis: 15, 10
- Peptidoglycan biosynthesis: 14, 10
- Fructose and mannose metabolism: 13, 12
- Glycerophospholipid metabolism: 13, 15
- Nicotinate and nicotinamide metabolism: 13, 8
- Valine, leucine and isoleucine degradation: 12, 11
- Lysine biosynthesis: 12, 10
- Lipopolysaccharide biosynthesis: 12, 11
- Reactions with no subsystem: 11, 22
- Ubiquinone and other terpenoid-quinone biosynthesis: 11, 7
- Biotin metabolism: 10, 8
- Glyoxylate and dicarboxylate metabolism: 9, 12
- Cyanoamino acid metabolism: 8, 11
- Nitrogen metabolism: 7, 8
- D-Glutamine and D-glutamate metabolism: 7, 9
- Selenocompound metabolism: 7, 5
- Riboflavin metabolism: 7, 4
- Porphyrin and chlorophyll metabolism: 7, 5
- Pentose and glucuronate interconversions: 6, 5
- Biosynthesis of unsaturated fatty acids: 6, 11
- Butanoate metabolism: 6, 10
- Phenylalanine metabolism: 6, 4
- Streptomycin biosynthesis: 6, 12
- Taurine and hypotaurine metabolism: 5, 7
- Propanoate metabolism: 5, 6
- Vitamin B6 metabolism: 5, 5
- Inositol phosphate metabolism: 4, 2
- Sulfur metabolism: 4, 3
- C5-Branched dibasic acid metabolism: 4, 5
- Polyketide sugar unit biosynthesis: 4, 9
- Thiamine metabolism: 4, 4
- Lipoic acid metabolism: 4, 2
- Glucosinolate biosynthesis: 3, 1
- Tyrosine metabolism: 3, 2
- Glycerolipid metabolism: 3, 4
- Novobiocin biosynthesis: 2, 3
- Isoquinoline alkaloid biosynthesis: 2, 2
- Tropane, piperidine and pyridine alkaloid biosynthesis: 2, 2
- beta-Alanine metabolism: 2, 3
- D-Alanine metabolism: 2, 2
- Glutathione metabolism: 2, 2
- Primary bile acid biosynthesis: 2, 2
- Glycosphingolipid biosynthesis - ganglio series: 2, 6
- Glycosaminoglycan degradation: 2, 6
- Ascorbate and aldarate metabolism: 1, 1
- Atrazine degradation: 1, 3
- Butirosin and neomycin biosynthesis: 1, 2
- Biosynthesis of vancomycin group antibiotics: 1, 3
- Fatty acid elongation: 1, 3
- Fatty acid degradation: 1, 3
- Zeatin biosynthesis: 1, 1
- N-Glycan biosynthesis: 1, 1
- Benzoate degradation: 1, 1
- Phenylpropanoid biosynthesis: 1, 7
- Biosynthesis of ansamycins: 1, 1
- Aminobenzoate degradation: 1, 2

Biomass reaction BIOMASS_REACTION: glycine + L-tyrosine zwitterion + L-aspartate(1-) + L-lysinium(1+) + L-threonine zwitterion + L-isoleucine zwitterion + L-leucine zwitterion + L-valine zwitterion + L-argininium(1+) + L-asparagine zwitterion + glutamate(1-) + L-glutamine zwitterion + L-proline + L-histidine zwitterion + L-alanine zwitterion + L-serine + L-cysteine zwitterion + L-methionine zwitterion + L-phenylalanine + L-tryptophan zwitterion + AMP + GMP(3-) + CMP + UMP(2-) + dAMP + dGMP(2-) + dCMP(2-) + dTMP + glycogen + ATP => ADP + phosphate + biomass